Pathway: Degradation of flavonoids - Nocardia farcinica NCTC11134
KEGG pathway nfr00946
Organism: Nocardia farcinica NCTC11134 (Prokaryotes > Bacteria > Actinomycetota > Nocardia)
Projected from a reference pathway through KEGG orthologs, so not all of it need apply to this organism.
Only part of this genome's gene assignments is listed here.
Class: Metabolism > Biosynthesis of other secondary metabolites

Reactions
Daidzin => Daidzein. Daidzin + H2O <=> Daidzein + beta-D-Glucose (R13051, EC 3.2.1.21). Catalysed by beta-glucosidase: bglB_1 (ERS450000_00662), bglB_2 (ERS450000_01130); beta-glucosidase: bglA (ERS450000_01475).
Genistin => Genistein. Genistin + H2O <=> Genistein + beta-D-Glucose (R13052, EC 3.2.1.21). Catalysed by beta-glucosidase: bglB_1, bglB_2; beta-glucosidase: bglA.
Rutin => Isoquercitrin. Rutin + H2O <=> Isoquercitrin + beta-L-Rhamnose (R13063, EC 3.2.1.40). Catalysed by alpha-L-rhamnosidase: ERS450000_00660.
Isoquercitrin => Quercetin. Isoquercitrin + H2O <=> Quercetin + beta-D-Glucose (R13065, EC 3.2.1.21). Catalysed by beta-glucosidase: bglB_1, bglB_2; beta-glucosidase: bglA.
Naringin => Naringenin 7-O-beta-D-glucoside. Naringin + H2O <=> Naringenin 7-O-beta-D-glucoside + beta-L-Rhamnose (R13064, EC 3.2.1.40). Catalysed by alpha-L-rhamnosidase: ERS450000_00660.
Naringenin 7-O-beta-D-glucoside => Naringenin. Naringenin 7-O-beta-D-glucoside + H2O <=> Naringenin + beta-D-Glucose (R13081, EC 3.2.1.21). Catalysed by beta-glucosidase: bglB_1, bglB_2; beta-glucosidase: bglA.
